1496.3073.PATRIC.KEGGprot.bhi (csbl/cdifficile_diet_interactions): Pantothenate and CoA biosynthesis
Organism: an organism or community that the file does not name
14 reactions and 13 genes.
The model file names no subsystems; reactions are grouped by the subsystem or pathway that their identifiers have in BiGG, VMH, KEGG or MetaCyc, so a group may be only a fragment of its pathway.
Identifiers like cdf:CD630_15660 are KEGG genes, often of other species, which seem to stand in for this genome's matching genes.

reaction | equation | compartment | EC | gene rule | PMID
Acetolactate Synthase | 2 Pyruvate + H+ => CO2 + ALCTT | cytosol | 2.2.1.6 | cdf:CD630_15660 | -
2,3-Dihydroxy-3-Methylbutanoate:Nadp+ Oxidoreductase (Isomerizing) | ALCTT + NADPH + H+ <=> 2,3-Dihydroxy-isovalerate + NADP | cytosol | 1.1.1.86 | cdc:CD196_1436 | -
2,3-Dihydroxy-3-methylbutanoate hydro-lyase | 2,3-Dihydroxy-isovalerate => H2O + 3-Methyl-2-oxobutanoate | cytosol | 4.2.1.9 | cdf:CD630_20140 | -
3-CH3-2-OXOBUTANOATE-OH-CH3-XFER-RXN | 3-Methyl-2-oxobutanoate + 5-10-Methylenetetrahydrofolate + H2O <=> 2-Dehydropantoate + Tetrahydrofolate | cytosol | 2.1.2.11 | cdf:CD630_15130 | -
(R)-Pantoate:NADP+ 2-oxidoreductase | NADP + Pantoate <=> NADPH + H+ + 2-Dehydropantoate | cytosol | 1.1.1.169 | cdf:CD630_01880 | -
ATP:pantothenate 4'-phosphotransferase | Pantetheine + ATP <=> Phosphopantetheine + ADP + H+ | cytosol | 2.7.1.33, 2.7.1.34 | cdc:CD196_3346 | -
Pantetheine-Phosphate Adenylyltransferase | ATP + Phosphopantetheine => PPi + Dephospho-CoA | cytosol | 2.7.7.3 | cdf:CD630_25580 | -
Dephospho-Coa Kinase | Dephospho-CoA + ATP => ADP + CoA + H+ | cytosol | 2.7.1.24 | svi:Svir_25920 or cdf:CD630_11290 | -
ATP:pantothenate 4'-phosphotransferase | N-Pantothenoylcysteine + ATP <=> ADP + H+ + (R)-4'-Phosphopantothenoyl-L-cysteine | cytosol | 2.7.1.33 | cdc:CD196_3346 | -
N-[(R)-4'-Phosphopantothenoyl]-L-cysteine carboxy-lyase | (R)-4'-Phosphopantothenoyl-L-cysteine + H+ => Phosphopantetheine + CO2 | cytosol | 4.1.1.36 | gac:GACE_1883 or cdf:CD630_25870 | -
CoA:apo-[acyl-carrier-protein] pantetheinephosphotransferase | apo-ACP + CoA <=> Adenosine 3-5-bisphosphate + ACP | cytosol | 2.7.8.-, 2.7.8.7 | cdc:CD196_3256 or ahg:AHOG_18560 | -
ATP:pantothenate 4-phosphotransferase | H2O [cytosol] + ATP [cytosol] + PAN [extracellular] => ADP [cytosol] + Phosphate [cytosol] + H+ [cytosol] + PAN [cytosol] | several | - | - | -
ATP:pantothenate 4'-phosphotransferase | ATP + PAN <=> ADP + H+ + 4-phosphopantothenate | cytosol | 2.7.1.33 | cdc:CD196_3346 | -
(R)-4'-Phosphopantothenate:L-Cysteine Ligase | 4-phosphopantothenate + CTP + L-Cysteine => PPi + CMP + 2 H+ + (R)-4'-Phosphopantothenoyl-L-cysteine | cytosol | 6.3.2.5 | gac:GACE_1883 or cdf:CD630_25870 | -